model_lp12 (SystemsBioinformatics/pub-data): Monobactam biosynthesis
Organism: Lactiplantibacillus plantarum WCFS1
4 reactions and 6 genes.

- L-Aspartate 4-semialdehyde + Pyruvate ⇌ (2S,4S)-4-Hydroxy-2,3,4,5-tetrahydrodipicolinate + H2O in the C 00001. R10147 (L-Aspartate4-semialdehyde+Pyruvate<=>(2S,4S)-4-Hydroxy-2,3,4,5-tetrahydrodipicolinate+H2O), encoded by lp_2685 or lp_2123. KEGG R10147.
- 2,3,4,5-Tetrahydrodipicolinate + Acetyl-CoA + H2O ⇌ N-Acetyl-L-2-amino-6-oxopimelate + CoA in the C 00001. R04364 (2,3,4,5-Tetrahydrodipicolinate+Acetyl-CoA+H2O<=>N-Acetyl-L-2-amino-6-oxopimelate+CoA), encoded by lp_2264. KEGG R04364.
- Sulfate + ATP ⇌ Adenylyl sulfate + Diphosphate in the C 00001. R00529 (ATP+Sulfate<=>Diphosphate+Adenylylsulfate), encoded by lp_1378. KEGG R00529.
- L-Aspartate + ATP ⇌ ADP + 4-Phospho-L-aspartate in the C 00001. R00480 (ATP+L-Aspartate<=>ADP+4-Phospho-L-aspartate), encoded by lp_0979 or lp_2308. KEGG R00480.